AGORA2 Acinetobacter baumannii 6014059: Nucleotide interconversion
Organism: Acinetobacter baumannii 6014059
48 reactions and 29 genes.

1. Adenylate Kinase, EC 2.7.4.3
   AMP + ATP <=> 2 ADP  (cytosol)
   Genes: Acinetobacter_baumannii_6014059__.RAST.CDS.968

2. adenylate kinase (Inorganic triphosphate), EC 2.7.4.3
   AMP + triphosphate(5-) <=> ADP + Diphosphate  (cytosol)
   Genes: Acinetobacter_baumannii_6014059__.RAST.CDS.968

3. Adenylate Cyclase, EC 4.6.1.1
   ATP => 3,5-cyclic AMP(1-) + Diphosphate  (cytosol)
   Genes: (Acinetobacter_baumannii_6014059__.RAST.CDS.1900 or Acinetobacter_baumannii_6014059__.RAST.CDS.2208) or (Acinetobacter_baumannii_6014059__.RAST.CDS.2208 or Acinetobacter_baumannii_6014059__.RAST.CDS.1900)

4. ADPribose Diphosphatase, EC 3.6.1.13
   ADPribose + H2O => AMP + 2 H+ + alpha-D-Ribose 5-phosphate  (cytosol)
   Genes: Acinetobacter_baumannii_6014059__.RAST.CDS.2333

5. Adenylosuccinate Synthase, EC 6.3.4.4
   L-aspartate + GTP + IMP => N6-(1,2-Dicarboxyethyl)-AMP + GDP + 2 H+ + phosphate  (cytosol)
   Genes: Acinetobacter_baumannii_6014059__.RAST.CDS.2439

6. Ap4A hydrolase, EC 3.6.1.41
   P(1),P(4)-bis(5-adenosyl) tetraphosphate(4-) + H2O => 2 ADP + 2 H+  (cytosol)
   Genes: Acinetobacter_baumannii_6014059__.RAST.CDS.1026

7. 3, 5-Bisphosphate Nucleotidase, EC 3.1.3.7, 3.1.3.97
   H2O + adenosine 3,5-bismonophosphate(4-) => AMP + phosphate  (cytosol)
   Genes: Acinetobacter_baumannii_6014059__.RAST.CDS.1890

8. Cytidylate Kinase (CMP), EC 2.7.4.14, 2.7.4.25
   ATP + CMP <=> ADP + CDP  (cytosol)
   Genes: Acinetobacter_baumannii_6014059__.RAST.CDS.331

9. Nucleoside-Diphosphate Kinase (ATP:CDP), EC 2.7.4.6
   ATP + CDP <=> ADP + CTP  (cytosol)
   Genes: Acinetobacter_baumannii_6014059__.RAST.CDS.786

10. dCTP deaminase, EC 3.5.4.13
   CTP + H2O + H+ => Ammonium + UTP  (cytosol)
   Genes: Acinetobacter_baumannii_6014059__.RAST.CDS.198

11. CTP Synthase (NH3), EC 6.3.4.2
   ATP + Ammonium + UTP => ADP + CTP + 2 H+ + phosphate  (cytosol)
   Genes: Acinetobacter_baumannii_6014059__.RAST.CDS.981

12. Nucleoside-Diphosphate Kinase (ATP:UDP), EC 2.7.4.6
   ATP + UDP <=> ADP + UTP  (cytosol)
   Genes: Acinetobacter_baumannii_6014059__.RAST.CDS.786

13. Ribonucleoside-Diphosphate Reductase (CDP), EC 1.17.4.1
   CDP + Reduced thioredoxin => dCDP + H2O + Oxidized thioredoxin  (cytosol)
   Genes: Acinetobacter_baumannii_6014059__.RAST.CDS.157 or Acinetobacter_baumannii_6014059__.RAST.CDS.159

14. Cytidylate Kinase (dCMP), EC 2.7.4.13, 2.7.4.14, 2.7.4.25
   ATP + dCMP <=> ADP + dCDP  (cytosol)
   Genes: Acinetobacter_baumannii_6014059__.RAST.CDS.331

15. Nucleoside-Diphosphate Kinase (ATP:dCDP), EC 2.7.4.6
   ATP + dCDP <=> ADP + dCTP  (cytosol)
   Genes: Acinetobacter_baumannii_6014059__.RAST.CDS.786

16. dCTP deaminase, EC 3.5.4.13
   dCTP + H2O + H+ => dUTP + Ammonium  (cytosol)
   Genes: Acinetobacter_baumannii_6014059__.RAST.CDS.198

17. Nucleoside-Diphosphate Kinase (ATP:dUDP), EC 2.7.4.6
   ATP + dUDP <=> ADP + dUTP  (cytosol)
   Genes: Acinetobacter_baumannii_6014059__.RAST.CDS.786

18. Deoxyguanylate Kinase (dGMP:ATP), EC 2.7.4.12, 2.7.4.13, 2.7.4.8
   ATP + dGMP <=> ADP + dGDP  (cytosol)
   Genes: Acinetobacter_baumannii_6014059__.RAST.CDS.1315

19. Nucleoside-Diphosphate Kinase (ATP:dGDP), EC 2.7.4.6
   ATP + dGDP <=> ADP + dGTP  (cytosol)
   Genes: Acinetobacter_baumannii_6014059__.RAST.CDS.786

20. Deoxyuridine Phosphorylase, EC 2.4.2.1, 2.4.2.2, 2.4.2.3, 2.4.2.4
   Deoxyuridine + phosphate <=> 2-Deoxy-D-ribose 1-phosphate + uracil  (cytosol)
   Genes: Acinetobacter_baumannii_6014059__.RAST.CDS.905

21. hypoxanthine dehydrogenase, EC 1.17.1.4
   H2O + Hypoxanthine + NAD+ => H+ + NADH + Xanthine  (cytosol)
   Genes: Acinetobacter_baumannii_6014059__.RAST.CDS.1192 or Acinetobacter_baumannii_6014059__.RAST.CDS.1193 or Acinetobacter_baumannii_6014059__.RAST.CDS.1193

22. Purine-Nucleoside Phosphorylase (Xanthosine), EC 2.4.2.-, 2.4.2.1
   phosphate + xanthosine <=> alpha-D-Ribose 1-phosphate + Xanthine  (cytosol)
   Genes: Acinetobacter_baumannii_6014059__.RAST.CDS.905

23. Purine-Nucleoside Phosphorylase (Adenosine), EC 2.4.2.1
   Adenosine + phosphate <=> Adenine + alpha-D-Ribose 1-phosphate  (cytosol)
   Genes: Acinetobacter_baumannii_6014059__.RAST.CDS.905

24. IMP Dehydrogenase, EC 1.1.1.205
   H2O + IMP + NAD+ => H+ + NADH + Xanthosine 5-phosphate  (cytosol)
   Genes: Acinetobacter_baumannii_6014059__.RAST.CDS.386 or Acinetobacter_baumannii_6014059__.RAST.CDS.1380

25. GMP Synthase, EC 6.3.5.2
   ATP + L-glutamine + H2O + Xanthosine 5-phosphate => AMP + L-glutamate + GMP + 2 H+ + Diphosphate  (cytosol)

26. Guanylate Kinase (GMP:ATP), EC 2.7.4.8
   ATP + GMP <=> ADP + GDP  (cytosol)
   Genes: Acinetobacter_baumannii_6014059__.RAST.CDS.1315

27. guanylate kinase (GMPdATP), EC 2.7.4.8
   dATP + GMP <=> dADP + GDP  (cytosol)
   Genes: Acinetobacter_baumannii_6014059__.RAST.CDS.1315

28. Nucleoside-Diphosphate Kinase (ATP:dADP), EC 2.7.4.6
   ATP + dADP <=> ADP + dATP  (cytosol)
   Genes: Acinetobacter_baumannii_6014059__.RAST.CDS.786

29. ATP:AMP Phosphotransferase Ec:2.7.4.11
   ATP + dAMP(2-) <=> ADP + dADP  (cytosol)
   Genes: Acinetobacter_baumannii_6014059__.RAST.CDS.968

30. 5-Nucleotidase (GMP), EC 3.1.3.5
   GMP + H2O => Guanosine + phosphate  (cytosol)
   Genes: Acinetobacter_baumannii_6014059__.RAST.CDS.1139

31. 5-Nucleotidase (XMP), EC 3.1.3.5
   H2O + Xanthosine 5-phosphate => phosphate + xanthosine  (cytosol)
   Genes: Acinetobacter_baumannii_6014059__.RAST.CDS.1139

32. Nucleoside-Diphosphate Kinase (ATP:GDP), EC 2.7.4.6
   ATP + GDP <=> ADP + GTP  (cytosol)
   Genes: Acinetobacter_baumannii_6014059__.RAST.CDS.786

33. 5-Nucleotidase (dAMP), EC 3.1.3.5, 3.1.3.89
   dAMP(2-) + H2O => 2-deoxyadenosine + phosphate  (cytosol)
   Genes: Acinetobacter_baumannii_6014059__.RAST.CDS.1139

34. Deoxyadenosine Deaminase, EC 3.5.4.4
   2-deoxyadenosine + H2O + H+ => Deoxyinosine + Ammonium  (cytosol)
   Genes: Acinetobacter_baumannii_6014059__.RAST.CDS.3152 or Acinetobacter_baumannii_6014059__.RAST.CDS.2448

35. 5-Nucleotidase (AMP), EC 3.1.3.5
   AMP + H2O => Adenosine + phosphate  (cytosol)
   Genes: Acinetobacter_baumannii_6014059__.RAST.CDS.1139

36. 5-Nucleotidase (dGMP), EC 3.1.3.5, 3.1.3.89
   dGMP + H2O => Deoxyguanosine + phosphate  (cytosol)
   Genes: Acinetobacter_baumannii_6014059__.RAST.CDS.1139

37. guanosine-3,5-bis(diphosphate) 3-diphosphatase, EC 3.1.7.2
   H2O + Guanosine 3,5-bis(diphosphate) => GDP + Diphosphate  (cytosol)
   Genes: Acinetobacter_baumannii_6014059__.RAST.CDS.1531 or Acinetobacter_baumannii_6014059__.RAST.CDS.1313

38. Ribonucleoside-Diphosphate Reductase (ADP), EC 1.17.4.1
   ADP + Reduced thioredoxin => dADP + H2O + Oxidized thioredoxin  (cytosol)
   Genes: Acinetobacter_baumannii_6014059__.RAST.CDS.157 or Acinetobacter_baumannii_6014059__.RAST.CDS.159

39. Ribonucleoside-Diphosphate Reductase (GDP), EC 1.17.4.1
   GDP + Reduced thioredoxin => dGDP + H2O + Oxidized thioredoxin  (cytosol)
   Genes: Acinetobacter_baumannii_6014059__.RAST.CDS.157 or Acinetobacter_baumannii_6014059__.RAST.CDS.159

40. Ribonucleoside-Diphosphate Reductase (UDP), EC 1.17.4.1
   Reduced thioredoxin + UDP => dUDP + H2O + Oxidized thioredoxin  (cytosol)
   Genes: Acinetobacter_baumannii_6014059__.RAST.CDS.157 or Acinetobacter_baumannii_6014059__.RAST.CDS.159

41. Sulfate Adenylyltransferase, EC 2.7.7.4
   ATP + H+ + sulfate => 5-adenylyl sulfate(2-) + Diphosphate  (cytosol)
   Genes: Acinetobacter_baumannii_6014059__.RAST.CDS.416 or Acinetobacter_baumannii_6014059__.RAST.CDS.415

42. Adenylyl-Sulfate Kinase, EC 2.7.1.25
   5-adenylyl sulfate(2-) + ATP => ADP + H+ + Phosphoadenosine phosphosulfate  (cytosol)
   Genes: Acinetobacter_baumannii_6014059__.RAST.CDS.415

43. Thymidylate Synthase, EC 2.1.1.45
   dUMP + 5,10-Methylenetetrahydrofolate => 7,8-Dihydrofolate + dTMP  (cytosol)
   Genes: Acinetobacter_baumannii_6014059__.RAST.CDS.747

44. DTMP Kinase, EC 2.7.4.12, 2.7.4.13, 2.7.4.9
   ATP + dTMP => ADP + dTDP  (cytosol)
   Genes: Acinetobacter_baumannii_6014059__.RAST.CDS.2497 or Acinetobacter_baumannii_6014059__.RAST.CDS.3272

45. Nucleoside-Diphosphate Kinase (ATP:dTDP), EC 2.7.4.6
   ATP + dTDP <=> ADP + dTTP  (cytosol)
   Genes: Acinetobacter_baumannii_6014059__.RAST.CDS.786

46. UMP Kinase, EC 2.7.4.14, 2.7.4.22, 2.7.4.4
   ATP + UMP <=> ADP + UDP  (cytosol)

47. ITPcytidine 5-phosphotransferase, EC 2.7.4.14
   Cytidine + ITP(3-) => CMP + H+ + IDP(3-)  (cytosol)
   Genes: Acinetobacter_baumannii_6014059__.RAST.CDS.331

48. Nucleoside-Diphosphate Kinase (ATP:IDP), EC 2.7.4.6
   ATP + IDP(3-) <=> ADP + ITP(3-)  (cytosol)
   Genes: Acinetobacter_baumannii_6014059__.RAST.CDS.786

Genes: Acinetobacter_baumannii_6014059__.RAST.CDS.968, Acinetobacter_baumannii_6014059__.RAST.CDS.1900, Acinetobacter_baumannii_6014059__.RAST.CDS.2208, Acinetobacter_baumannii_6014059__.RAST.CDS.2333, Acinetobacter_baumannii_6014059__.RAST.CDS.415, Acinetobacter_baumannii_6014059__.RAST.CDS.2439, Acinetobacter_baumannii_6014059__.RAST.CDS.1026, Acinetobacter_baumannii_6014059__.RAST.CDS.1890, Acinetobacter_baumannii_6014059__.RAST.CDS.981, Acinetobacter_baumannii_6014059__.RAST.CDS.331, Acinetobacter_baumannii_6014059__.RAST.CDS.3152, Acinetobacter_baumannii_6014059__.RAST.CDS.2448, Acinetobacter_baumannii_6014059__.RAST.CDS.198, Acinetobacter_baumannii_6014059__.RAST.CDS.1315, Acinetobacter_baumannii_6014059__.RAST.CDS.2497, Acinetobacter_baumannii_6014059__.RAST.CDS.3272, Acinetobacter_baumannii_6014059__.RAST.CDS.905, Acinetobacter_baumannii_6014059__.RAST.CDS.1192, Acinetobacter_baumannii_6014059__.RAST.CDS.1193, Acinetobacter_baumannii_6014059__.RAST.CDS.386, Acinetobacter_baumannii_6014059__.RAST.CDS.1380, Acinetobacter_baumannii_6014059__.RAST.CDS.786, Acinetobacter_baumannii_6014059__.RAST.CDS.1139, Acinetobacter_baumannii_6014059__.RAST.CDS.1531, Acinetobacter_baumannii_6014059__.RAST.CDS.1313, Acinetobacter_baumannii_6014059__.RAST.CDS.157, Acinetobacter_baumannii_6014059__.RAST.CDS.159, Acinetobacter_baumannii_6014059__.RAST.CDS.416, Acinetobacter_baumannii_6014059__.RAST.CDS.747